Beta oxidation of unsaturated fatty acids (n-9) (mitochondrial) in Homo sapiens
Subsystem of blankName (saracardoso/Metabolic_Models), a genome-scale metabolic model of Homo sapiens. It holds 21 reactions and 14 genes.

- (13Z)-docosenoyl-CoA + FAD → FADH2 + trans,cis-2,13-docosadienoyl-CoA in the mitochondria. MAR03218 (EC 1.3.8.7, 1.3.8.8, 1.3.8.9, 1.3.99.-), encoded by ACADVL or ACADL or ACADM or ACAD9.
- H2O + trans,cis-2,13-docosadienoyl-CoA → 3(S)-hydroxy-13-cis-docosenoyl-CoA in the mitochondria. MAR03219 (EC 4.2.1.17), encoded by HADHA and EHHADH and ECHS1.
- 3(S)-hydroxy-13-cis-docosenoyl-CoA + NAD+ → 3-oxo-13cis-docosenoyl-CoA + H+ + NADH in the mitochondria. MAR03220 (EC 1.1.1.35, 1.1.1.211), encoded by HSD17B10 and HADHA and HADH.
- 3-oxo-13cis-docosenoyl-CoA + CoA → (11Z)-eicosenoyl-CoA + acetyl-CoA in the mitochondria. MAR03221 (EC 2.3.1.16, 1.1.1.211), encoded by HADHA and HADHB and ACAA2.
- (11Z)-eicosenoyl-CoA + FAD → FADH2 + trans,cis-2,11-eicosadienoyl-CoA in the mitochondria. MAR03222 (EC 1.3.8.7, 1.3.8.8, 1.3.8.9, 1.3.99.-), encoded by ACADVL or ACADL or ACADM or ACAD9.
- H2O + trans,cis-2,11-eicosadienoyl-CoA → 3(S)-hydroxy-11-cis-eicosenoyl-CoA in the mitochondria. MAR03223 (EC 4.2.1.17), encoded by HADHA and EHHADH and ECHS1.
- 3(S)-hydroxy-11-cis-eicosenoyl-CoA + NAD+ → 3-oxo-11-cis-eicosenoyl-CoA + H+ + NADH in the mitochondria. MAR03224 (EC 1.1.1.35, 1.1.1.211), encoded by HSD17B10 and HADHA and HADH.
- 3-oxo-11-cis-eicosenoyl-CoA + CoA → acetyl-CoA + oleoyl-CoA in the mitochondria. MAR03225 (EC 2.3.1.16, 1.1.1.211), encoded by HADHA and HADHB and ACAA2.
- FAD + oleoyl-CoA → FADH2 + trans,cis-octadeca-2,9-dienoyl-CoA in the mitochondria. MAR03226 (EC 1.3.8.7, 1.3.8.8, 1.3.8.9, 1.3.99.-), encoded by ACADVL or ACADL or ACADM or ACAD9.
- H2O + trans,cis-octadeca-2,9-dienoyl-CoA → (S)-3-hydroxyoleyleoyl-CoA in the mitochondria. MAR03227 (EC 4.2.1.17), encoded by HADHA and EHHADH and ECHS1.
- (S)-3-hydroxyoleyleoyl-CoA + NAD+ → 3-oxooleoyl-CoA + H+ + NADH in the mitochondria. MAR03228 (EC 1.1.1.35, 1.1.1.211), encoded by HSD17B10 and HADHA and HADH.
- 3-oxooleoyl-CoA + CoA → 7-hexadecenoyl-CoA + acetyl-CoA in the mitochondria. MAR03229 (EC 2.3.1.16, 1.1.1.211), encoded by HADHA and HADHB and ACAA2.
- 7-hexadecenoyl-CoA + FAD → FADH2 + trans,cis-hexadeca-2,7-dienoyl-CoA in the mitochondria. MAR03230 (EC 1.3.8.7, 1.3.8.8, 1.3.8.9, 1.3.99.-), encoded by ACADVL or ACADL or ACADM or ACAD9. PMID 1047780, 8973539, 11135616.
- H2O + trans,cis-hexadeca-2,7-dienoyl-CoA → (S)-3-hydroxy-7-hexadecenoyl-CoA in the mitochondria. MAR03231 (EC 4.2.1.17), encoded by HADHA and EHHADH and ECHS1. PMID 9920399, 10407780, 9568246, 7923814.
- (S)-3-hydroxy-7-hexadecenoyl-CoA + NAD+ → 3-oxo-7-hexadecenoyl-CoA + H+ + NADH in the mitochondria. MAR03232 (EC 1.1.1.35, 1.1.1.211), encoded by HSD17B10 and HADHA and HADH. PMID 7923814, 8319713, 11427448, 9920399.
- 3-oxo-7-hexadecenoyl-CoA + CoA → 5-tetradecenoyl-CoA + acetyl-CoA in the mitochondria. MAR03233 (EC 2.3.1.16, 1.1.1.211), encoded by HADHA and HADHB and ACAA2. PMID 7923814, 9920399, 9568246.
- 5-tetradecenoyl-CoA + FAD → FADH2 + trans,cis-myristo-2,5-dienoyl-CoA in the mitochondria. MAR03234 (EC 1.3.8.7, 1.3.8.8, 1.3.8.9, 1.3.99.-), encoded by ACADVL or ACADL or ACADM or ACAD9. PMID 1047780, 8973539, 11135616.
- H2O + trans,cis-myristo-2,5-dienoyl-CoA → cis-(3S)-hydroxytetradec-5-enoyl-CoA in the mitochondria. MAR03235 (EC 4.2.1.17), encoded by HADHA and EHHADH and ECHS1. PMID 9568246, 7923814, 9920399, 10407780.
- cis-(3S)-hydroxytetradec-5-enoyl-CoA + NAD+ → 3-oxomyrist-5-enoyl-CoA + H+ + NADH in the mitochondria. MAR03236 (EC 1.1.1.35, 1.1.1.211), encoded by HSD17B10 and HADHA and HADH. PMID 8319713, 11427448, 9920399, 7923814.
- 3-oxomyrist-5-enoyl-CoA + CoA → (3Z)-dodecenoyl-CoA + acetyl-CoA in the mitochondria. MAR03237 (EC 2.3.1.16, 1.1.1.211), encoded by HADHA and HADHB and ACAA2. PMID 9920399, 9568246, 7923814.
- (2E)-dodecenoyl-CoA ⇌ (3Z)-dodecenoyl-CoA in the mitochondria. MAR03239 (EC 5.3.3.8, 5.3.3.-), encoded by ECH1 or ECI1 or ECI2. PMID 8486162. Rhea 23719, 23716; KEGG R04100; MetaNetX MNXR97183.

Genes: ACADVL, ACADL, ACADM, ACAD9, HADHA, EHHADH, ECHS1, HSD17B10, HADH, HADHB, ACAA2, ECH1, ECI1, ECI2